Exchange/demand reaction in Streptococcus pneumoniae GA17371
Subsystem of AGORA2 Streptococcus pneumoniae GA17371, a genome-scale metabolic model of Streptococcus pneumoniae GA17371, version 2.01. It holds 151 reactions and 105 genes.

1. Demand for ATP, Cytosolic (DM_atp_c_)
   ATP + Water → ADP + proton + hydrogenphosphate  (cytosol)

2. DNA replication (dreplication)
   → DNA replication  (cytosol)
   Genes: SPAR45_RS12150 and SPAR45_RS07870 and SPAR45_RS07640 and unknown gene and SPAR45_RS07630 and SPAR45_RS14265 and unknown gene and SPAR45_RS08615 and unknown gene and SPAR45_RS12145 and SPAR45_RS07240 and SPAR45_RS07705 and SPAR45_RS08490 and SPAR45_RS08635 and SPAR45_RS09350 and SPAR45_RS11445 and unknown gene and SPAR45_RS09425 and SPAR45_RS08090 and SPAR45_RS07455 and SPAR45_RS10460 and unknown gene and SPAR45_RS08395

3. Protein biosynthesis (pbiosynthesis)
   → Protein biosynthesis  (cytosol)
   Genes: SPAR45_RS04870 and unknown gene and SPAR45_RS04855 and SPAR45_RS14320 and SPAR45_RS08085 and SPAR45_RS11050 and SPAR45_RS04840 and SPAR45_RS04885 and SPAR45_RS08590 and SPAR45_RS04880 and SPAR45_RS05730 and SPAR45_RS11205 and SPAR45_RS11025 and SPAR45_RS05225 and SPAR45_RS04820 and SPAR45_RS13705 and SPAR45_RS09600 and SPAR45_RS04825 and SPAR45_RS09570 and SPAR45_RS04830 and SPAR45_RS04805 and SPAR45_RS04935 and SPAR45_RS04895 and SPAR45_RS10175 and unknown gene and SPAR45_RS14075 and SPAR45_RS13640 and SPAR45_RS04845 and SPAR45_RS08580 and SPAR45_RS05220 and SPAR45_RS04925 and SPAR45_RS09635 and SPAR45_RS0102620 and SPAR45_RS04860 and SPAR45_RS12885 and SPAR45_RS05840 and SPAR45_RS04865 and SPAR45_RS08100 and SPAR45_RS06500 and SPAR45_RS10180 and SPAR45_RS06670 and SPAR45_RS04835 and SPAR45_RS04915 and SPAR45_RS04810 and SPAR45_RS04800 and SPAR45_RS05105 and SPAR45_RS04920 and SPAR45_RS05850 and SPAR45_RS04875 and SPAR45_RS05100 and SPAR45_RS08095 and SPAR45_RS05845 and SPAR45_RS11570 and SPAR45_RS13600 and SPAR45_RS06450 and SPAR45_RS09630 and SPAR45_RS04850 and SPAR45_RS07285 and SPAR45_RS07565 and SPAR45_RS14195 and SPAR45_RS04890 and SPAR45_RS09775 and SPAR45_RS07355 and SPAR45_RS05030 and SPAR45_RS13430 and SPAR45_RS04180 and SPAR45_RS14125 and SPAR45_RS04900 and SPAR45_RS06440 and SPAR45_RS10565 and SPAR45_RS07010 and SPAR45_RS13390 and SPAR45_RS13530 and SPAR45_RS10570 and SPAR45_RS06390 and SPAR45_RS09905 and (SPAR45_RS10620 or SPAR45_RS13710 or SPAR45_RS13060)

4. RNA transcription (rtranscription)
   → RNA transcription  (cytosol)
   Genes: SPAR45_RS08400 and SPAR45_RS04930 and unknown gene and SPAR45_RS06315 and unknown gene and SPAR45_RS09255 and SPAR45_RS12745 and SPAR45_RS13215 and SPAR45_RS08180 and SPAR45_RS07305 and SPAR45_RS09355 and unknown gene and SPAR45_RS09260

Boundary reactions, cytosol, leaves the system: 5-deoxyribose; 5-Methylthio-D-ribose; Hydroquinone; Sodium; Ubiquinol-8; teichuronic acid (GlcA + GalNac, 45 repeating unit).

Boundary reactions, cytosol, both ways: 4,5-dihydroxy-2,3-pentanedione; Produced biomass; Peptidoglycan polymer (n-1 subunits).

Boundary reactions, extracellular space, both ways: meso-2,6-Diaminoheptanedioate; 4-Aminobenzoate; 4-Amino-5-hydroxymethyl-2-methylpyrimidine; Tyr-194 of apo-glycogenin protein (primer for glycogen synthesis); Acetate; Acetaldehyde; N-acetyl-D-glucosamine; N-acetylneuraminate; Adenine; Adenosylcobalamin; L-alanine; L-alanyl-L-aspartate; L-alanyl-L-glutamine; L-alanyl-L-glutamate; L-alanylglycine; L-alanyl-L-histidine; L-alanyl-L-leucine; L-alanyl-L-threonine; L-arabinose; Arbutin; L-arginine; L-asparagine; L-aspartate; Biotin; calcium(2+); Cadmium; cellobiose; L-cysteinylglycine; Chloride; Carbon dioxide; Co2+; Cu2+; L-cysteine; Gemcitabine; 2,2-Difluorodeoxyuridine; Ethanol; formaldehyde; Fe2+; Fe3+; Folate; Formate; D-Fructose; D-Galactose; galactitol; D-Glucosamine; glycolaldehyde; D-glucose; D-glucuronate; L-glutamine; L-glutamate; Glycine; Glycyl-L-asparagine; Glycyl-L-aspartate; glycine betaine; Glycerol; Gly-Cys; Glycyl-L-glutamine; Glycyl-L-glutamate; glycogen, structure 2 (glycogenin-1,6-{7[1,4-Glc], 4[1,4-Glc]}); glycogen, structure 4 (glycogenin-1,6-{2[1,4-Glc], [1,4-Glc]}); glycogen, structure 5 (glycogenin-2[1,4-Glc]); Glycylleucine; Glycyl-L-methionine; Glycylphenylalanine; Glycylproline; Glycyl-L-tyrosine; proton; Water; Hydrogen sulfide; hyaluronan; hyaluronan degradation product 1; hyaluronan biosynthesis, precursor 1; Hg2+; L-histidine; L-isoleucine; Chicory inulin; potassium; Kestose (2 fru, 1 glc inulin-type fructo-oligosaccharide); Kestopentaose (4 fru, 1 glc inulin-type fructo-oligosaccharide); Kestotetraose (3 fru, 1 glc inulin-type fructo-oligosaccharide); L-lactate; Lactulose; Lactose; L-leucine; L-lysine; Maltose; Maltohexaose; maltotriose; D-Mannose; mannotriose (beta-1,4); D-Methionine; L-methionine; L-methionyl-L-alanine; L-methionine-R-sulfoxide; L-Methionine Sulfoxide; magnesium; Mn2+; D-Mannitol; Menaquinone 7; Sodium; Nicotinate; Nicotinamide; Ammonium; NMN; Nitrate; O2; Ornithine; Lead; L-phenylalanine; Protoheme; hydrogenphosphate; (R)-Pantothenate; L-proline; Putrescine; Pyridoxine; Ubiquinone-8; Raffinose; Riboflavin; Salicin; D-glucitol; sulfate; Spermidine; Stachyose; Succinate; Sucrose; Thiamin; L-threonine; trimethylamine; Trimethylamine N-oxide; Trehalose; L-tryptophan; L-tyrosine; uracil; Urea; L-valine; Xanthine; aldehydo-D-xylose; Zinc.

Genes: SPAR45_RS12150, SPAR45_RS07870, SPAR45_RS07640, SPAR45_RS07630, SPAR45_RS14265, SPAR45_RS08615, SPAR45_RS12145, SPAR45_RS07240, SPAR45_RS07705, SPAR45_RS08490, SPAR45_RS08635, SPAR45_RS09350, SPAR45_RS11445, SPAR45_RS09425, SPAR45_RS08090, SPAR45_RS07455, SPAR45_RS10460, SPAR45_RS08395, SPAR45_RS04870, SPAR45_RS04855, SPAR45_RS14320, SPAR45_RS08085, SPAR45_RS11050, SPAR45_RS04840, SPAR45_RS04885, SPAR45_RS08590, SPAR45_RS04880, SPAR45_RS05730, SPAR45_RS11205, SPAR45_RS11025, SPAR45_RS05225, SPAR45_RS04820, SPAR45_RS13705, SPAR45_RS09600, SPAR45_RS04825, SPAR45_RS09570, SPAR45_RS04830, SPAR45_RS04805, SPAR45_RS04935, SPAR45_RS04895, SPAR45_RS10175, SPAR45_RS14075, SPAR45_RS13640, SPAR45_RS04845, SPAR45_RS08580, SPAR45_RS05220, SPAR45_RS04925, SPAR45_RS09635, SPAR45_RS0102620, SPAR45_RS04860, SPAR45_RS12885, SPAR45_RS05840, SPAR45_RS04865, SPAR45_RS08100, SPAR45_RS06500, SPAR45_RS10180, SPAR45_RS06670, SPAR45_RS04835, SPAR45_RS04915, SPAR45_RS04810, SPAR45_RS04800, SPAR45_RS05105, SPAR45_RS04920, SPAR45_RS05850, SPAR45_RS04875, SPAR45_RS05100, SPAR45_RS08095, SPAR45_RS05845, SPAR45_RS11570, SPAR45_RS13600, SPAR45_RS06450, SPAR45_RS09630, SPAR45_RS04850, SPAR45_RS07285, SPAR45_RS07565, SPAR45_RS14195, SPAR45_RS04890, SPAR45_RS09775, SPAR45_RS07355, SPAR45_RS05030, SPAR45_RS13430, SPAR45_RS04180, SPAR45_RS14125, SPAR45_RS04900, SPAR45_RS06440, SPAR45_RS10565, SPAR45_RS07010, SPAR45_RS13390, SPAR45_RS13530, SPAR45_RS10570, SPAR45_RS06390, SPAR45_RS09905, SPAR45_RS10620, SPAR45_RS13710, SPAR45_RS13060, SPAR45_RS08400, SPAR45_RS04930, SPAR45_RS06315, SPAR45_RS09255, SPAR45_RS12745, SPAR45_RS13215, SPAR45_RS08180, SPAR45_RS07305, SPAR45_RS09355, SPAR45_RS09260